miBC2022_Pumilibacter_muris_CLA_AA_M08-draft (thh32/MiMiC2): linamarin degradation
Organism: an organism or community that the file does not name
14 reactions and 1 gene.

reaction | equation | compartment | EC | gene rule | PMID
rxn00020_c0: cellobiose glucohydrolase | H2O + CELB → 2 beta-D-Glucose | cytosol | 3.2.1.21 | NODE_7_length_161188_cov_341.758775_86347_84212 | -
rxn00222_c0: cellobiose glucohydrolase | H2O + CELB → 2 D-Glucose | cytosol | 3.2.1.21 | NODE_7_length_161188_cov_341.758775_86347_84212 | -
rxn09978_c0: beta-glucosidase (methyl-alpha-D-glucoside) | H2O + alpha-Methyl-D-glucoside ⇌ D-Glucose + Methanol | cytosol | 3.2.1.21 | NODE_7_length_161188_cov_341.758775_86347_84212 | -
rxn09979_c0: beta-glucosidase | H2O + beta-Methylglucoside ⇌ D-Glucose + Methanol | cytosol | 3.2.1.21 | NODE_7_length_161188_cov_341.758775_86347_84212 | -
rxn03402_c0: beta-D-Glucosyl-2-coumarinate glucohydrolase | H2O + beta-D-Glucosyl-2-coumarinate → D-Glucose + 2-Coumarinate | cytosol | 3.2.1.21 | NODE_7_length_161188_cov_341.758775_86347_84212 | -
rxn06403_c0: D-Glucoside glucohydrolase | H2O + D-Glucoside → D-Glucose + ROH | cytosol | 3.2.1.21 | NODE_7_length_161188_cov_341.758775_86347_84212 | -
rxn06823_c0: Cyanoglycoside glucohydrolase | H2O + Cyanoglycoside → D-Glucose + Cyanohydrin | cytosol | 3.2.1.21 | NODE_7_length_161188_cov_341.758775_86347_84212 | -
rxn15007_c0: cellobiose glucohydrolase | H2O + beta-Cellobiose → 2 beta-D-Glucose | cytosol | 3.2.1.21 | NODE_7_length_161188_cov_341.758775_86347_84212 | -
rxn15033_c0: cellobiose glucohydrolase | H2O + alpha-Cellobiose → 2 ALPHA-D-GLUCOSE | cytosol | 3.2.1.21 | NODE_7_length_161188_cov_341.758775_86347_84212 | -
rxn15501_c0: Cyanoglycoside glucohydrolase | H2O + Cyanoglycoside → beta-D-Glucose + Cyanohydrin | cytosol | 3.2.1.21 | NODE_7_length_161188_cov_341.758775_86347_84212 | -
rxn15502_c0: Cyanoglycoside glucohydrolase | H2O + Cyanoglycoside → Cyanohydrin + ALPHA-D-GLUCOSE | cytosol | 3.2.1.21 | NODE_7_length_161188_cov_341.758775_86347_84212 | -
rxn15505_c0: beta-D-Glucosyl-2-coumarinate glucohydrolase | H2O + beta-D-Glucosyl-2-coumarinate → beta-D-Glucose + 2-Coumarinate | cytosol | 3.2.1.21 | NODE_7_length_161188_cov_341.758775_86347_84212 | -
rxn15506_c0: beta-D-Glucosyl-2-coumarinate glucohydrolase | H2O + beta-D-Glucosyl-2-coumarinate → 2-Coumarinate + ALPHA-D-GLUCOSE | cytosol | 3.2.1.21 | NODE_7_length_161188_cov_341.758775_86347_84212 | -
rxn15575_c0: 1,4-beta-D-Glucan glucohydrolase | H2O + Cellulose → beta-D-Glucose | cytosol | 3.2.1.21 | NODE_7_length_161188_cov_341.758775_86347_84212 | -